Carbon fixation in photosynthetic organisms in Mycobacterium tuberculosis KZN 4207
Subsystem of Path2Models BMID000000141984, a genome-scale metabolic model of Mycobacterium tuberculosis KZN 4207. It holds 19 reactions and 23 genes.
The model assigns no subsystems; reactions are grouped by the KEGG pathway of their KEGG reaction, so a group may be only a fragment of its pathway. Arrows are two-way because the pipeline did not curate directions.

- D-fructofuranose 1,6-bisphosphate(4-) <=> D-glyceraldehyde 3-phosphate + glycerone phosphate in the intracellular. D-fructose-1,6-bisphosphate D-glyceraldehyde-3-phosphate-lyase (glycerone-phosphate-forming) (EC 4.1.2.13), encoded by TBSG_00370.
- H(+) + NADH(2-) + 3-phosphonato-D-glyceroyl phosphate(4-) <=> D-glyceraldehyde 3-phosphate + NAD(+) + phosphate in the intracellular. D-glyceraldehyde-3-phosphate:NAD+ oxidoreductase (phosphorylating) (EC 1.2.1.12, 1.2.1.13, 1.2.1.59), encoded by TBSG_02557 or MetaCyc_GH4Y_2589_MONOMER.
- glycerone phosphate <=> D-glyceraldehyde 3-phosphate in the intracellular. D-glyceraldehyde-3-phosphate aldose-ketose-isomerase (EC 5.3.1.1), encoded by TBSG_02555.
- sedoheptulose 7-phosphate(2-) + D-glyceraldehyde 3-phosphate <=> D-xylulose 5-phosphate(2-) + D-ribose 5-phosphate in the intracellular. Sedoheptulose-7-phosphate:D-glyceraldehyde-3-phosphate glycolaldehyde transferase (EC 2.2.1.1), encoded by TBSG_02544.
- D-ribulose 5-phosphate(2-) <=> D-ribose 5-phosphate in the intracellular. D-ribose-5-phosphate aldose-ketose-isomerase (EC 5.3.1.20, 5.3.1.6), encoded by TBSG_01518.
- D-xylulose 5-phosphate(2-) <=> D-ribulose 5-phosphate(2-) in the intracellular. D-Ribulose-5-phosphate 3-epimerase (EC 5.1.3.1), encoded by TBSG_02584.
- D-xylulose 5-phosphate(2-) + D-erythrose 4-phosphate(2-) <=> D-glyceraldehyde 3-phosphate + beta-D-fructofuranose 6-phosphate(2-) in the intracellular. D-Fructose 6-phosphate:D-glyceraldehyde-3-phosphate glycolaldehyde transferase (EC 2.2.1.1), encoded by TBSG_02544 or MetaCyc_GH4Y_2576_MONOMER.
- H(+) + 3-phosphonato-D-glyceroyl phosphate(4-) + NADPH <=> NADP(+) + D-glyceraldehyde 3-phosphate + phosphate in the intracellular. D-glyceraldehyde-3-phosphate:NADP+ oxidoreductase (phosphorylating) (EC 1.2.1.13, 1.2.1.59), encoded by TBSG_02557.
- H(+) + oxaloacetate + NADPH <=> NADP(+) + (S)-malate in the intracellular. (S)-malate:NADP+ oxidoreductase (EC 1.1.1.299, 1.1.1.82), encoded by TBSG_02755.
- H(+) + NADH(2-) + oxaloacetate <=> NAD(+) + (S)-malate in the intracellular. (S)-malate:NAD+ oxidoreductase (EC 1.1.1.299, 1.1.1.37, 1.1.1.38), encoded by TBSG_02755 or MetaCyc_GH4Y_2792_MONOMER.
- NAD(+) + (S)-malate <=> NADH(2-) + CO(2) + pyruvate in the intracellular. (S)-malate:NAD+ oxidoreductase (decarboxylating) (EC 1.1.1.38, 1.1.1.39, 1.1.1.40, 4.1.1.3), encoded by TBSG_01656.
- CO(2) + ADP + phosphoenolpyruvate <=> ATP + oxaloacetate in the intracellular. ATP:oxaloacetate carboxy-lyase (transphosphorylating;phosphoenolpyruvate-forming) (EC 4.1.1.49), encoded by TBSG_00214.
- H(+) + oxaloacetate + phosphate <=> CO(2) + H2O + phosphoenolpyruvate in the intracellular. phosphate:oxaloacetate carboxy-lyase (adding phosphate;phosphoenolpyruvate-forming) (EC 4.1.1.31), encoded by TBSG_00214.
- pyruvate + ATP + phosphate <=> H(+) + diphosphate(3-) + AMP + phosphoenolpyruvate in the intracellular. ATP:pyruvate,phosphate phosphotransferase (EC 2.7.9.1), encoded by TBSG_02871 or MetaCyc_GH4Y_2908_MONOMER.
- oxaloacetate + L-glutamate <=> 2-oxoglutarate + L-aspartate(1-) in the intracellular. L-Aspartate:2-oxoglutarate aminotransferase (EC 2.6.1.1), encoded by TBSG_00344 or MetaCyc_GH4Y_348_MONOMER or MetaCyc_GH4Y_3673_MONOMER.
- pyruvate + L-glutamate <=> 2-oxoglutarate + L-alanine zwitterion in the intracellular. L-Alanine:2-oxoglutarate aminotransferase (EC 2.6.1.2), encoded by TBSG_00344 or TBSG_01203.
- H2O + D-fructofuranose 1,6-bisphosphate(4-) <=> beta-D-fructofuranose 6-phosphate(2-) + phosphate in the intracellular. D-Fructose-1,6-bisphosphate 1-phosphohydrolase (EC 3.1.3.11), encoded by TBSG_02901 or TBSG_00966 or TBSG_01965.
- D-erythrose 4-phosphate(2-) + glycerone phosphate <=> sedoheptulose 1,7-bisphosphate(4-) in the intracellular. Sedoheptulose 1,7-bisphosphate D-glyceraldehyde-3-phosphate-lyase (EC 4.1.2.-, 4.1.2.13), encoded by TBSG_00370.
- 3-phosphonato-D-glyceroyl phosphate(4-) + ADP <=> 3-phospho-D-glycerate + ATP in the intracellular. ATP:3-phospho-D-glycerate 1-phosphotransferase (EC 2.7.2.3), encoded by TBSG_02556 or MetaCyc_GH4Y_2588_MONOMER.